A KEGG organism pathway
Organism: Dehalobacter sp. DCA (Prokaryotes > Bacteria > Clostridia > Dehalobacter)
Projected from a reference pathway through KEGG orthologs, so not all of it need apply to this organism.

Reaction sequence 1
1. GDP-mannose => GDP-4-dehydro-6-deoxy-D-mannose. GDP-mannose <=> GDP-4-dehydro-6-deoxy-D-mannose + H2O (R00888, EC 4.2.1.47). Catalysed by GDPmannose 4,6-dehydratase: DHBDCA_p1071.
2. GDP-4-dehydro-6-deoxy-D-mannose => GDP-6-deoxy-D-mannose. GDP-6-deoxy-D-mannose + NAD+ <=> GDP-4-dehydro-6-deoxy-D-mannose + NADH + H+ (R03397, EC 1.1.1.281). Catalysed by GDP-4-dehydro-6-deoxy-D-mannose reductase: DHBDCA_p1070. Alternatively: GDP-6-deoxy-D-mannose + NADP+ <=> GDP-4-dehydro-6-deoxy-D-mannose + NADPH + H+ (R03399, EC 1.1.1.281). Catalysed by GDP-4-dehydro-6-deoxy-D-mannose reductase: DHBDCA_p1070.

Reaction sequence 2 (genes listed for only part of it)
1. D-Glucose 1-phosphate => dTDP-glucose. dTTP + D-Glucose 1-phosphate <=> Diphosphate + dTDP-glucose (R02328, EC 2.7.7.24). Catalysed by glucose-1-phosphate thymidylyltransferase: DHBDCA_p1580, DHBDCA_p1065.
2. dTDP-glucose => dTDP-4-oxo-6-deoxy-D-glucose. dTDP-glucose <=> dTDP-4-oxo-6-deoxy-D-glucose + H2O (R06513, EC 4.2.1.46). Catalysed by dTDP-glucose 4,6-dehydratase: DHBDCA_p1579, DHBDCA_p1064.
3. dTDP-4-oxo-6-deoxy-D-glucose => dTDP-4-dehydro-beta-L-rhamnose. Reaction R06514. No gene is listed for this step.
4. dTDP-4-dehydro-beta-L-rhamnose => dTDP-L-rhamnose. Reaction R02777. No gene is listed for this step.

Reaction sequence 3 (genes listed for only part of it)
1. D-Glucose 1-phosphate <=> CDP-glucose. CTP + D-Glucose 1-phosphate <=> Diphosphate + CDP-glucose (R00956, EC 2.7.7.33). Catalysed by glucose-1-phosphate cytidylyltransferase: DHBDCA_p1564.
2. CDP-glucose => CDP-4-dehydro-6-deoxy-D-glucose. CDP-glucose <=> CDP-4-dehydro-6-deoxy-D-glucose + H2O (R02426, EC 4.2.1.45). Catalysed by CDP-glucose 4,6-dehydratase: DHBDCA_p1562.
3. CDP-4-dehydro-6-deoxy-D-glucose => CDP-4-dehydro-3,6-dideoxy-D-glucose. Reaction R03391 or R03392. No gene is listed for this step.
4. CDP-4-dehydro-3,6-dideoxy-D-glucose => CDP-abequose. Reaction R08711. No gene is listed for this step.

Further reactions
* UDP-N-acetyl-alpha-D-glucosamine => UDP-N-acetyl-2-amino-2-deoxy-D-glucuronate. UDP-N-acetyl-alpha-D-glucosamine + 2 NAD+ + H2O <=> UDP-N-acetyl-2-amino-2-deoxy-D-glucuronate + 2 NADH + 2 H+ (R00421, EC 1.1.1.136). Catalysed by UDP-N-acetyl-D-glucosamine dehydrogenase: DHBDCA_p2686.
* UDP-N-acetyl-2-amino-2-deoxy-D-glucuronate => UDP-2-acetamido-2-deoxy-alpha-D-ribo-hex-3-uluronate. UDP-N-acetyl-2-amino-2-deoxy-D-glucuronate + NAD+ <=> UDP-2-acetamido-2-deoxy-alpha-D-ribo-hex-3-uluronate + NADH + H+ (R10140, EC 1.1.1.335). Catalysed by UDP-N-acetyl-2-amino-2-deoxyglucuronate dehydrogenase: DHBDCA_p2685.
* UDP-N-acetyl-alpha-D-glucosamine <=> UDP-N-acetyl-D-mannosamine (R00420, EC 5.1.3.14). Catalysed by UDP-N-acetylglucosamine 2-epimerase (non-hydrolysing): DHBDCA_p2883.
* D-Mannose 1-phosphate <=> GDP-mannose. GTP + D-Mannose 1-phosphate <=> Diphosphate + GDP-mannose (R00885, EC 2.7.7.13). Catalysed by mannose-1-phosphate guanylyltransferase: DHBDCA_p1075.
* D-Glucose 1-phosphate <=> UDP-glucose. UTP + D-Glucose 1-phosphate <=> Diphosphate + UDP-glucose (R00289, EC 2.7.7.9). Catalysed by UTP--glucose-1-phosphate uridylyltransferase: DHBDCA_p1056, DHBDCA_p2696.
* N-Acetyl-alpha-D-glucosamine 1-phosphate => UDP-N-acetyl-alpha-D-glucosamine. UTP + N-Acetyl-alpha-D-glucosamine 1-phosphate <=> Diphosphate + UDP-N-acetyl-alpha-D-glucosamine (R00416, EC 2.7.7.23). Catalysed by bifunctional UDP-N-acetylglucosamine pyrophosphorylase / glucosamine-1-phosphate N-acetyltransferase: DHBDCA_p261.

Other genes on the map
* DHBDCA_p1081: UDP-glucose 4-epimerase [K01784; EC 5.1.3.2]

This pathway is O-Antigen nucleotide sugar biosynthesis - Dehalobacter sp. DCA.
KEGG pathway ded00541
Class: Metabolism > Glycan biosynthesis and metabolism

Modules complete in this genome
* GDP-D-Rha biosynthesis, GDP-Man => GDP-D-Rha (M01018)
